1-Acyl-sn-glycero-3-phosphoglycerol (N-C14:0) metabolism (SMP0679493)

Organism: Dysgonomonas gadei ATCC BAA-286
Category: Metabolite Pathway / Metabolic
Propagated by homology from SMP0653495

Description
The metabolism of 1-Acyl-sn-glycero-3-phosphoethanolamine compounds represents a tightly coordinated sequence of biosynthetic and degradative processes that connect lipid metabolism with central carbon pathways such as glycolysis. The pathway typically begins with the formation of glycerol 3-phosphate, generated through the NADPH-dependent reduction of dihydroxyacetone phosphate (DHAP) by glycerol-3-phosphate dehydrogenase, linking the lipid pathway to glycolytic intermediates. This glycerol 3-phosphate then serves as a foundational scaffold for phospholipid biosynthesis. In the first acylation step, glycerol-3-phosphate acyltransferase transfers an acyl group from a corresponding acyl-CoA (such as lauroyl-, myristoyl-, or palmitoyl-CoA) to the sn-1 position, producing a lysophosphatidic acid (LysoPA) species. A second acyl chain, typically unsaturated, is added at the sn-2 position by 1-acylglycerol-3-phosphate O-acyltransferase, forming a fully acylated phosphatidic acid (PA). This PA is then activated by CDP-diglyceride synthetase using cytidine triphosphate (CTP) to yield CDP-diacylglycerol (CDP-DG), a key intermediate in the biosynthesis of phospholipids. Through the action of phosphatidylserine synthase, L-serine is incorporated to form phosphatidylserine (PS), which is subsequently decarboxylated by phosphatidylserine decarboxylase to produce phosphatidylethanolamine (PE). This PE can then undergo N-acylation of its ethanolamine headgroup, catalyzed by phospholipase A1, which transfers an additional acyl group (often saturated) from an acyl-CoA to form 1-Acyl-sn-glycero-3-phosphoethanolamine (N-acyl-PE). At this point, the N-acyl-PE molecule may function as a membrane-associated signaling or structural lipid. However, it can also be routed back into central metabolism. Glycerophosphoryl diester phosphodiesterase hydrolyzes the compound to yield 1-acyl-sn-glycerol 3-phosphate, ethanolamine, and a proton. The liberated ethanolamine is further catabolized by ethanolamine ammonia-lyase, which converts it into acetaldehyde and ammonia. Acetaldehyde is then oxidized by acetaldehyde dehydrogenase in the presence of NAD⁺ and Coenzyme A to form acetyl-CoA, a core metabolic intermediate that feeds directly into the TCA cycle or glycolysis via the acetyl-CoA.